Generated by homology with MetaCyc database (JunGeng/Microbiota-D3): type I lipoteichoic acid biosynthesis (S. aureus)
Organism: Eubacterium limosum
5 reactions and 4 genes.

1. UTP-glucose-1-phosphate uridylyltransferase;UTP--glucose-1-phosphate uridylyltransferase;UDP-glucose pyrophosphorylase;UTPmdashglucose-1-phosphate uridylyltransferase;UTP:glucose-1-phosphate uridylyltransferase;UDP-galactose/glucose pyrophosphorylase;UDP-D-glucose pyrophosphorylase, EC 2.7.7.64, 2.7.7.9
   alpha-D-glucopyranose 1-phosphate + H+ + UTP <=> UDP-alpha-D-glucose + diphosphate  (system)
   Genes: galU
   Evidence: PMID 16829585
   Rhea 19892; KEGG R00289

2. diglucosyl diacylglycerol synthase (1,6-linking), EC 2.4.1.315
   UDP-alpha-D-glucose + Glcbeta1->3acyl2Gro => H+ + UDP + Diglucosyl-diacylglycerol  (system)
   Genes: B2M23_RS17100

3. monoglucosyldiacylglycerol synthase;diacylglycerol beta-glucosyltransferase, EC 2.4.1.336
   UDP-alpha-D-glucose + 1,2-Diacyl-sn-glycerol => Glcbeta1->3acyl2Gro + H+ + UDP  (system)
   Genes: B2M23_RS17100

4. phosphatidate cytidylyltransferase;CTP:phosphatidate cytidyltransferase;CDP-diacylglycerol synthase, EC 2.7.7.41
   CTP + 1-acyl-2-hexadecenoyl-sn-glycero-3-phosphate + H+ => CDP-DAG + diphosphate  (system)
   Genes: B2M23_RS15035
   Rhea 16230; KEGG R01799

5. CDP-diacylglycerol glycerol-3-phosphate 3-phosphatidyltransferase;phosphatidylglycerophosphate synthase;CDP-diacylglycerol--glycerol-3-phosphate 3-phosphatidyltransferase;phosphatidylglycerolphosphate synthase, EC 2.7.8.5
   CDP-DAG + sn-glycerol 3-phosphate => CMP + 1-(3-sn-phosphatidyl)-sn-glycerol 3-phosphate + H+  (system)
   Genes: pgsA
   Rhea 12593; KEGG R01801